Cardiolipin Biosynthesis CL(18:0/22:5(4Z,7Z,10Z,13Z,16Z)/22:5(4Z,7Z,10Z,13Z,16Z)/20:3(11Z,14Z,17Z)) (SMP0213450)

Organism: Homo sapiens
Category: Metabolite Pathway / Metabolic

Summary:
Cardiolipin (CL) is an important component of the inner mitochondrial membrane where it constitutes about 20% of the total lipid composition. It is essential for the optimal function of numerous enzymes that are involved in mitochondrial energy metabolism (Wikipedia). Cardiolipin biosynthesis occurs mainly in the mitochondria, but there also exists an alternative synthesis route for CDP-diacylglycerol that takes place in the endoplasmic reticulum. This second route may supplement this pathway. All membrane-localized enzymes are coloured dark green in the image. First, dihydroxyacetone phosphate (or glycerone phosphate) from glycolysis is used by the cytosolic enzyme glycerol-3-phosphate dehydrogenase [NAD(+)] to synthesize sn-glycerol 3-phosphate. Second, the mitochondrial outer membrane enzyme glycerol-3-phosphate acyltransferase esterifies an acyl-group to the sn-1 position of sn-glycerol 3-phosphate to form 1-acyl-sn-glycerol 3-phosphate (lysophosphatidic acid or LPA). Third, the enzyme 1-acyl-sn-glycerol-3-phosphate acyltransferase converts LPA into phosphatidic acid (PA or 1,2-diacyl-sn-glycerol 3-phosphate) by esterifying an acyl-group to the sn-2 position of the glycerol backbone. PA is then transferred to the inner mitochondrial membrane to continue cardiolipin synthesis. Fourth, magnesium-dependent phosphatidate cytidylyltransferase catalyzes the conversion of PA into CDP-diacylglycerol. Fifth, CDP-diacylglycerol--glycerol-3-phosphate 3-phosphatidyltransferase synthesizes phosphatidylglycerophosphate (PGP). Sixth, phosphatidylglycerophosphatase and protein-tyrosine phosphatase dephosphorylates PGP to form phosphatidylglycerol (PG). Last, cardiolipin synthase catalyzes the synthesis of cardiolipin by transferring a phosphatidyl group from a second CDP-diacylglycerol to PG. It requires a divalent metal cation cofactor.

Reactions among these elements:
1. Dihydroxyacetone phosphate + NADH => Glycerol 3-phosphate + NAD; enzyme: Glycerol-3-phosphate dehydrogenase [NAD(+)], cytoplasmic (GPD1)
2. LysoPA(18:0/0:0) + Osbondoyl-CoA => PA(18:0/22:5(4Z,7Z,10Z,13Z,16Z)) + Coenzyme A; enzyme: 1-Acyl-sn-glycerol-3-phosphate acyltransferase epsilon (AGPAT5)
3. Cytidine triphosphate + PA(18:0/22:5(4Z,7Z,10Z,13Z,16Z)) => Pyrophosphate + CDP-DG(18:0/22:5(4Z,7Z,10Z,13Z,16Z)); enzyme: Phosphatidate cytidylyltransferase 2 (CDS2)
4. CDP-DG(18:0/22:5(4Z,7Z,10Z,13Z,16Z)) + Glycerol 3-phosphate => PGP(18:0/22:5(4Z,7Z,10Z,13Z,16Z)) + Cytidine monophosphate; enzyme: CDP-diacylglycerol--glycerol-3-phosphate 3-phosphatidyltransferase, mitochondrial (PGS1)

Proteins:
Glycerol-3-phosphate dehydrogenase [NAD(+)], cytoplasmic (GPD1, P21695); 1-Acyl-sn-glycerol-3-phosphate acyltransferase epsilon (AGPAT5, Q9NUQ2); Phosphatidate cytidylyltransferase 2 (CDS2, O95674); CDP-diacylglycerol--glycerol-3-phosphate 3-phosphatidyltransferase, mitochondrial (PGS1, Q32NB8); Phosphatidylglycerophosphatase and protein-tyrosine phosphatase 1 (PTPMT1, Q8WUK0); Cardiolipin synthase (CRLS1, Q9UJA2); Glycerol-3-phosphate acyltransferase

Genes in the diagram:
GPAM

Metabolites:
CDP-DG(18:0/22:5(4Z,7Z,10Z,13Z,16Z)); Coenzyme A; Cytidine monophosphate; Cytidine triphosphate; Dihydroxyacetone phosphate; Glycerol 3-phosphate; Heptadecanoyl-CoA; Hydrogen Ion; LysoPA(18:0/0:0); NAD; NADH; Osbondoyl-CoA; PA(18:0/22:5(4Z,7Z,10Z,13Z,16Z)); PG(16:0/16:0); PGP(18:0/22:5(4Z,7Z,10Z,13Z,16Z)); Phosphate; Pyrophosphate; Water

References:
PMID 16678169, PMID 21173190, PMID 22409430, PMID 18238778, PMID 24549054, PMID 7772607, PMID 14702039, PMID 17974005